One subsystem of EMBL GEMs Dyadobacter fermentans DSM 18053, a genome-scale metabolic model of Dyadobacter fermentans DSM 18053: 5 reactions and 1 gene.
The model file names no subsystems; reactions are grouped by the subsystem or pathway that their identifiers have in BiGG, VMH, KEGG or MetaCyc, so a group may be only a fragment of its pathway.

1. Fatty acid  CoA ligase  hexadecanoate, EC 6.2.1.3
   ATP + Coenzyme A + Hexadecanoate (n-C16:0) → AMP + Palmitoyl-CoA (n-C16:0CoA) + Diphosphate  (cytosol)
   Genes: WP_015812858.1

2. Fatty acid  CoA ligase  hexadecenoate
   ATP + Coenzyme A + Hexadecenoate (n-C16:1) → AMP + Hexadecenoyl-CoA (n-C16:1CoA) + Diphosphate  (cytosol)
   Genes: WP_015812858.1

3. Fatty acid  CoA ligase  octadecanoate, EC 6.2.1.3
   ATP + Coenzyme A + Octadecanoate (n-C18:0) → AMP + Diphosphate + Stearoyl-CoA (n-C18:0CoA)  (cytosol)
   Genes: WP_015812858.1

4. Fatty acid  CoA ligase  octadecenoate
   ATP + Coenzyme A + Octadecenoate (n-C18:1) → AMP + Octadecenoyl-CoA (n-C18:1CoA) + Diphosphate  (cytosol)
   Genes: WP_015812858.1

5. Fatty-acid--CoA ligase (octanoate), EC 6.2.1.3
   ATP + Coenzyme A + Octanoate (n-C8:0) → AMP + Octanoyl-CoA (n-C8:0CoA) + Diphosphate  (cytosol)
   Genes: WP_015812858.1

Subsystem: Fatty acid activation